Aminoacyl-tRNA biosynthesis in Bradyrhizobium oligotrophicum S58
Subsystem of Path2Models BMID000000142600, a genome-scale metabolic model of Bradyrhizobium oligotrophicum S58. It holds 23 reactions and 31 genes.
The model assigns no subsystems; reactions are grouped by the KEGG pathway of their KEGG reaction, so a group may be only a fragment of its pathway. Arrows are two-way because the pipeline did not curate directions.

1. 10-Formyltetrahydrofolate:L-methionyl-tRNA N-formyltransferase, EC 2.1.2.9
   (6S)-5,6,7,8-tetrahydrofolate + N-formylmethionyl-tRNA(fMet) ⇌ 10-formyltetrahydrofolate(2-) + Met-tRNA(Met)  (intracellular)
   Genes: S58_RS19580 [S58_40040] or fmt [S58_68460]

2. L-Methionine:tRNAMet ligase (AMP-forming), EC 6.1.1.10
   H(+) + diphosphate(3-) + AMP + Met-tRNA(Met) ⇌ ATP + L-methionine zwitterion + tRNA(Met)  (intracellular)
   Genes: metG [S58_38740]

3. L-Cysteine:tRNA(Cys) ligase (AMP-forming), EC 6.1.1.16
   H(+) + ATP + L-cysteine zwitterion + tRNA(Cys) ⇌ diphosphate(3-) + AMP + L-cysteinyl-tRNA(Cys)  (intracellular)
   Genes: cysS [S58_29760]

4. L-glutamate:tRNA(Glu) ligase (AMP-forming), EC 6.1.1.17, 6.1.1.24
   ATP + L-glutamate + tRNA(Glu) ⇌ diphosphate(3-) + AMP + L-glutamyl-tRNA(Glu)  (intracellular)
   Genes: gltX [S58_34680]

5. Glu-tRNA(Gln):L-glutamine amido-ligase(ADP-forming), EC 6.3.5.7
   H2O + ATP + L-glutamine zwitterion + L-glutamyl-tRNA(Glu) ⇌ 2 H(+) + ADP + L-glutamate + Gln-tRNA(Gln) + phosphate  (intracellular)
   Genes: S58_RS03180 [S58_06460] or gatC [S58_32520] or gatA [S58_32540] or gatB [S58_32560] or S58_RS23000 [S58_46980] or S58_RS24620 [S58_50260] or S58_RS32915 [S58_67170] or S58_RS33150 [S58_67650]

6. L-Glutamine:tRNA(Gln) ligase (AMP-forming), EC 6.1.1.18
   H(+) + diphosphate(3-) + AMP + Gln-tRNA(Gln) ⇌ ATP + L-glutamine zwitterion + tRNA(Gln)  (intracellular)
   Genes: S58_RS16995 [S58_34690]

7. Asp-tRNA(Asn):L-glutamine amido-ligase (ADP-forming), EC 6.3.5.6
   H2O + ATP + L-glutamine zwitterion + L-aspartyl-tRNA(Asn) ⇌ 2 H(+) + ADP + L-glutamate + Asn-tRNA(Asn) + phosphate  (intracellular)
   Genes: S58_RS03180 [S58_06460] or gatC [S58_32520] or gatA [S58_32540] or gatB [S58_32560] or S58_RS23000 [S58_46980] or S58_RS24620 [S58_50260] or S58_RS32915 [S58_67170] or S58_RS33150 [S58_67650]

8. L-Isoleucine:tRNA(Ile) ligase (AMP-forming), EC 6.1.1.5
   H(+) + diphosphate(3-) + AMP + L-isoleucyl-tRNA(Ile) ⇌ L-isoleucine zwitterion + ATP + tRNA(Ile)  (intracellular)
   Genes: ileS [S58_62510]

9. L-Histidine:tRNA(His) ligase (AMP-forming), EC 6.1.1.21
   H(+) + diphosphate(3-) + AMP + L-histidyl-tRNA(His) ⇌ L-histidine zwitterion + ATP + tRNA(His)  (intracellular)
   Genes: hisS [S58_62110]

10. L-Phenylalanine:tRNA(Ala) ligase (AMP-forming), EC 6.1.1.20
   H(+) + diphosphate(3-) + AMP + L-phenylalanyl-tRNA(Phe) ⇌ ATP + tRNA(Phe) + L-phenylalanine  (intracellular)
   Genes: pheS [S58_01530] or pheT [S58_01550]

11. L-Arginine:tRNA(Arg) ligase (AMP-forming), EC 6.1.1.19
   2 H(+) + diphosphate(3-) + AMP + Arg-tRNA(Arg) ⇌ ATP + L-argininium(1+) + tRNA(Arg)  (intracellular)
   Genes: argS [S58_35890]

12. glycine:tRNA(Gly) ligase (AMP-forming), EC 6.1.1.14
   H(+) + diphosphate(3-) + AMP + glycyl-tRNA(Gly) ⇌ glycine + ATP + tRNA(Gly)  (intracellular)
   Genes: glyS [S58_55030] or S58_RS26955 [S58_55040]

13. L-Aspartate:tRNA(Asp) ligase (AMP-forming), EC 6.1.1.12, 6.1.1.23
   ATP + L-aspartate(1-) + tRNA(Asp) ⇌ diphosphate(3-) + AMP + L-aspartyl-tRNA(Asn)  (intracellular)
   Genes: aspS [S58_41310]

14. L-Serine:tRNA(Ser) ligase (AMP-forming), EC 6.1.1.11
   H(+) + diphosphate(3-) + AMP + L-seryl-tRNA(Ser) ⇌ ATP + L-serine + tRNA(Ser)  (intracellular)
   Genes: serS [S58_35970]

15. L-serine:tRNASec ligase (AMP-forming), EC 6.1.1.11
   H(+) + ATP + L-serine + tRNA(Sec) ⇌ diphosphate(3-) + AMP + L-seryl-tRNA(Sec)  (intracellular)
   Genes: serS [S58_35970]

16. L-Valine:tRNAVal ligase (AMP-forming), EC 6.1.1.9
   H(+) + diphosphate(3-) + AMP + L-valyl-tRNA(Val) ⇌ L-valine zwitterion + ATP + tRNA(Val)  (intracellular)
   Genes: S58_RS19205 [S58_39280]

17. L-Alanine:tRNA(Ala) ligase (AMP-forming), EC 6.1.1.7
   H(+) + diphosphate(3-) + AMP + Ala-tRNA(Ala) ⇌ ATP + L-alanine zwitterion + tRNA(Ala)  (intracellular)
   Genes: alaS [S58_27040]

18. L-Lysine:tRNALys ligase (AMP-forming), EC 6.1.1.6
   H(+) + ATP + L-lysinium(1+) + MNXM95609 ⇌ diphosphate(3-) + AMP + L-lysyl-tRNA(Lys)  (intracellular)
   Genes: epmA [S58_37470]

19. L-Leucine:tRNA(Leu) ligase (AMP-forming), EC 6.1.1.4
   H(+) + diphosphate(3-) + AMP + Leu-tRNA(Leu) ⇌ L-leucine zwitterion + ATP + tRNA(Leu)  (intracellular)
   Genes: leuS [S58_02010]

20. L-Threonine:tRNA(Thr) ligase (AMP-forming), EC 6.1.1.3
   H(+) + diphosphate(3-) + AMP + L-threonyl-tRNA(Thr) ⇌ L-threonine zwitterion + ATP + tRNA(Thr)  (intracellular)
   Genes: thrS [S58_46490]

21. L-Tryptophan -tRNA(Trp) ligase (AMP-forming), EC 6.1.1.2
   H(+) + diphosphate(3-) + AMP + L-tryptophyl-tRNA(Trp) ⇌ ATP + tRNA(Trp) + L-tryptophan zwitterion  (intracellular)
   Genes: trpS [S58_00380]

22. L-Tyrosine:tRNA(Tyr) ligase (AMP-forming), EC 6.1.1.1
   H(+) + diphosphate(3-) + AMP + L-tyrosyl-tRNA(Tyr) ⇌ ATP + L-tyrosine zwitterion + tRNA(Tyr)  (intracellular)
   Genes: tyrS [S58_36940]

23. L-proline:tRNA(Pro) ligase (AMP-forming), EC 6.1.1.15
   H(+) + diphosphate(3-) + AMP + L-prolyl-tRNA(Pro) ⇌ L-proline + ATP + tRNA(Pro)  (intracellular)
   Genes: proS [S58_34390]